Starch and sucrose metabolism in Homo sapiens
Subsystem of Generic genome-scale metabolic model of Homo sapiens (QuantitativeBiology/ai-hackathon-humangem), a genome-scale metabolic model of Homo sapiens. It holds 38 reactions and 28 genes.

reaction | equation | compartment | EC | gene rule | PMID
Alpha-Amylase, Extracellular (Glygn2 -> Glygn4) | glycogenin G4G7 + 8 H2O -> 8 glucose + Glycogen, Structure 4 (Glycogenin-1,6-{2[1,4-Glc], [1,4-Glc]}) | extracellular | 3.2.1.1 | SLC3A2 or AMY1B or AMY1C or AMY1A or AMY2B or AMY2A | -
Oligo-1, 6-Glucosidase (Glygn4 -> Glygn5), Extracellular | H2O + Glycogen, Structure 4 (Glycogenin-1,6-{2[1,4-Glc], [1,4-Glc]}) -> glucose + Glycogen, Structure 5 (Glycogenin-2[1,4-Glc]) | extracellular | 3.2.1.10 | SI | -
Alpha, Alpha-Trehalase | H2O + trehalose -> 2 glucose | cytosol | 3.2.1.28 | TREH or PGGHG | -
UDPglucose Pyrophosphohydrolase | H2O + UDP-glucose -> glucose-1-phosphate + 2 H+ + UMP | extracellular | 3.6.1.45 | ENPP3 or ENPP1 | 11579996, 11946484, 12429023, 12846830, 1315502, 2822037, 2848456, 3001038, 4403504, 7532398, 7860751, 8001561
UDP-glucose:NAD+ 6-oxidoreductase | H2O + 2 NAD+ + UDP-glucose -> 3 H+ + 2 NADH + UDP-glucuronate | cytosol | 1.1.1.22 | UGDH | 9737970, 9850599
alpha,alpha-trehalose glucohydrolase | H2O + trehalose -> 2 glucose | extracellular | 3.2.1.28 | TREH | 5125320, 8222277, 8773341, 9427547
alpha-amylase (maltodecaose) | H2O + maltodecaose -> fructose + maltononaose | cytosol | 3.2.1.1 | LYZL1 or AMY2B or AMY2A | -
alpha-amylase (maltononaose) | 2 H2O + maltononaose -> 2 fructose + maltoheptaose | cytosol | 3.2.1.1 | LYZL1 or AMY1B or AMY1C or AMY1A or AMY2B or AMY2A | -
alpha-amylase (maltoheptaose) | H2O + maltoheptaose -> fructose + maltohexaose | cytosol | 3.2.1.1 | LYZL1 or AMY2B or AMY2A | -
alpha-amylase (maltohexaose) | H2O + maltohexaose -> fructose + maltopentaose | cytosol | 3.2.1.1 | LYZL1 or AMY2B or AMY2A | -
alpha-amylase (maltopentaose) | H2O + maltopentaose -> fructose + maltotetraose | cytosol | 3.2.1.1 | LYZL1 or AMY2B or AMY2A | -
alpha-amylase (maltotetraose) | H2O + maltotetraose -> fructose + maltotriose | cytosol | 3.2.1.1 | LYZL1 or AMY2B or AMY2A | -
alpha-amylase (maltotriose) | H2O + maltotriose -> fructose + maltose | cytosol | 3.2.1.1 | LYZL1 or AMY2B or AMY2A | -
alpha-amylase (maltose) | H2O + maltose -> 2 fructose | cytosol | 3.2.1.1 | LYZL1 or AMY2B or AMY2A | -
maltose glucohydrolase | H2O + maltose -> 2 glucose | cytosol | 3.2.1.20 | GANC or MGAM | -
alpha-glucosidase (maltotriose) | H2O + maltotriose -> glucose + maltose | cytosol | 3.2.1.20 | GANC or MGAM | -
alpha-amylase (maltodecaose) | H2O + maltodecaose -> glucose + maltononaose | extracellular | 3.2.1.1 | LYZL1 or AMY1B or AMY1C or AMY1A or AMY2B or AMY2A | -
alpha-amylase (maltononaose) | 2 H2O + maltononaose -> 2 glucose + maltoheptaose | extracellular | 3.2.1.1 | LYZL1 or AMY1B or AMY1C or AMY1A or AMY2B or AMY2A | -
alpha-amylase (maltoheptaose) | H2O + maltoheptaose -> glucose + maltohexaose | extracellular | 3.2.1.1 | LYZL1 or AMY1B or AMY1C or AMY1A or AMY2B or AMY2A | -
alpha-amylase (maltohexaose) | H2O + maltohexaose -> glucose + maltopentaose | extracellular | 3.2.1.1 | LYZL1 or AMY1B or AMY1C or AMY1A or AMY2B or AMY2A | -
alpha-amylase (maltopentaose) | H2O + maltopentaose -> glucose + maltotetraose | extracellular | 3.2.1.1 | LYZL1 or AMY1B or AMY1C or AMY1A or AMY2B or AMY2A | -
alpha-amylase (maltotetraose) | H2O + maltotetraose -> glucose + maltotriose | extracellular | 3.2.1.1 | LYZL1 or AMY1B or AMY1C or AMY1A or AMY2B or AMY2A | -
alpha-amylase (maltotriose) | H2O + maltotriose -> glucose + maltose | extracellular | 3.2.1.1 | LYZL1 or AMY1B or AMY1C or AMY1A or AMY2B or AMY2A | -
maltose glucohydrolase | H2O + maltose -> 2 glucose | extracellular | 3.2.1.20 | GAA or GANC or MGAM | 1885588, 2141837, 3128290, 6362728, 7358666
1,4-alpha-D-Glucan glucohydrolase | 8 H2O + starch structure 1 -> 8 glucose + starch structure 2 | extracellular | 3.2.1.3 | MGAM | -
sucrase-isomaltase (starch structure 2) | H2O + starch structure 2 -> glucose + maltose | extracellular | 3.2.1.10 | SI | -
alpha glucosidase (maltotriose) | H2O + maltotriose -> glucose + maltose | lysosome | 3.2.1.20 | GAA | -
maltose glucohydrolase | H2O + maltose -> 2 glucose | lysosome | 3.2.1.20 | GAA | -
glycogen(starch) synthase (UDP-glucose) | UDP-glucose -> H+ + UDP + glycogen | cytosol | 2.4.1.11 | GYS1 or GYS2 or PPP1R3C or PPP1R3B | -
Glycogen Debranching Enzyme | glycogenin G4G4 + H2O -> glucose + glycogenin G7 | cytosol | 3.2.1.33 | AGL | 1374391
glycogen phosphorylase (glycogenin G7) | glycogenin G7 + 7 Pi -> 7 glucose-1-phosphate + glycogenin | cytosol | 2.4.1.1 | PYGM or PYGL or PYGB | 12133002, 4475632, 5810070
3-phospho-D-glyceroyl-phosphate:alpha-D-glucose-1-phosphate 6-phosphotransferase | 1,3-bisphospho-D-glycerate + glucose-1-phosphate -> 3-phospho-D-glycerate + glucose-1,6-bisphosphate | cytosol | 2.7.1.106 | PGM2L1 | -
UDP-alpha-D-glucose:glycogenin alpha-D-glucosyltransferase | glycogenin + 8 UDP-glucose -> glycogenin G8 + 8 H+ + 8 UDP | cytosol | 2.4.1.186 | GYG2 or GYG1 | 12133002, 4475632, 5810070
glycogen(starch) synthase (glycogenin G8) | glycogenin G8 + 3 UDP-glucose -> glycogenin G11 + 3 H+ + 3 UDP | cytosol | 2.4.1.11 | GYG2 or GYS1 or GYS2 or GYG1 | 12133002, 4475632, 5810070
1,4-alpha-glucan branching enzyme (glycogenin G11) | glycogenin G11 -> glycogenin G4G7 | cytosol | 2.4.1.18 | GBE1 | 12133002, 4475632, 5810070
glycogen phosphorylase (glycogenin G4G7) | glycogenin G4G7 + 3 Pi -> 3 glucose-1-phosphate + glycogenin G4G4 | cytosol | 2.4.1.1 | PYGM or PYGL or PYGB | 12133002, 4475632, 5810070
amylo-alpha-1, 6-glucosidase, 4-alpha-glucanotransferase (glycogenin G4G4) | glycogenin G4G4 -> glycogenin G7G1 | cytosol | 2.4.1.25 | AGL | 12133002, 4475632, 5810070
amylo-alpha-1, 6-glucosidase, 4-alpha-glucanotransferase (glycogenin G7G1) | glycogenin G7G1 + H2O -> glucose + glycogenin G7 | cytosol | 3.2.1.33 | AGL | 12133002, 4475632, 5810070

Genes: SLC3A2, AMY1B, AMY1C, AMY1A, AMY2B, AMY2A, AGL, SI, TREH, PGGHG, ENPP3, ENPP1, GAA, GANC, MGAM, UGDH, GYG2, GYG1, GYS1, GYS2, GBE1, PYGM, PYGL, PYGB, LYZL1, PGM2L1, PPP1R3C, PPP1R3B